Cardiolipin Biosynthesis CL(8:0/8:0/19:0/21:0) (SMP0288540)

Organism: Homo sapiens
Category: Metabolite Pathway / Metabolic

Description
Cardiolipin (CL) is an important component of the inner mitochondrial membrane where it constitutes about 20% of the total lipid composition. It is essential for the optimal function of numerous enzymes that are involved in mitochondrial energy metabolism (Wikipedia). Cardiolipin biosynthesis occurs mainly in the mitochondria, but there also exists an alternative synthesis route for CDP-diacylglycerol that takes place in the endoplasmic reticulum. This second route may supplement this pathway. All membrane-localized enzymes are coloured dark green in the image. First, dihydroxyacetone phosphate (or glycerone phosphate) from glycolysis is used by the cytosolic enzyme glycerol-3-phosphate dehydrogenase [NAD(+)] to synthesize sn-glycerol 3-phosphate. Second, the mitochondrial outer membrane enzyme glycerol-3-phosphate acyltransferase esterifies an acyl-group to the sn-1 position of sn-glycerol 3-phosphate to form 1-acyl-sn-glycerol 3-phosphate (lysophosphatidic acid or LPA). Third, the enzyme 1-acyl-sn-glycerol-3-phosphate acyltransferase converts LPA into phosphatidic acid (PA or 1,2-diacyl-sn-glycerol 3-phosphate) by esterifying an acyl-group to the sn-2 position of the glycerol backbone. PA is then transferred to the inner mitochondrial membrane to continue cardiolipin synthesis. Fourth, magnesium-dependent phosphatidate cytidylyltransferase catalyzes the conversion of PA into CDP-diacylglycerol. Fifth, CDP-diacylglycerol--glycerol-3-phosphate 3-phosphatidyltransferase synthesizes phosphatidylglycerophosphate (PGP). Sixth, phosphatidylglycerophosphatase and protein-tyrosine phosphatase dephosphorylates PGP to form phosphatidylglycerol (PG). Last, cardiolipin synthase catalyzes the synthesis of cardiolipin by transferring a phosphatidyl group from a second CDP-diacylglycerol to PG. It requires a divalent metal cation cofactor.

References
PMID 16678169, PMID 21173190, PMID 22409430, PMID 18238778, PMID 16460752, PMID 24549054, PMID 7772607, PMID 14702039, PMID 17974005